# Terpenoid backbone biosynthesis - Nostoc sp. PCC 7524
KEGG pathway nop00900
Organism: Nostoc sp. PCC 7524 (Prokaryotes > Bacteria > Cyanobacteriota > Nostoc)
Genes are placed on KEGG's reference pathway by orthology. The organism may not use every step.
Class: Metabolism > Metabolism of terpenoids and polyketides

Terpenoids, also known as isoprenoids, are a large class of natural products consisting of isoprene (C5) units. There are two biosynthetic pathways, the mevalonate pathway and the non-mevalonate pathway or the MEP/DOXP pathway, for the terpenoid building blocks: isopentenyl diphosphate (IPP) and dimethylallyl diphosphate (DMAPP). The action of prenyltransferases then generates higher-order building blocks: geranyl diphosphate (GPP), farsenyl diphosphate (FPP), and geranylgeranyl diphosphate (GGPP), which are the precursors of monoterpenoids (C10), sesquiterpenoids (C15), and diterpenoids (C20), respectively. Condensation of these building blocks gives rise to the precursors of sterols (C30) and carotenoids (C40). The MEP/DOXP pathway is absent in higher animals and fungi, but in green plants the MEP/DOXP and mevalonate pathways co-exist in separate cellular compartments. The MEP/DOXP pathway, operating in the plastids, is responsible for the formation of essential oil monoterpenes and linalyl acetate, some sesquiterpenes, diterpenes, and carotenoids and phytol. The mevalonate pathway, operating in the cytosol, gives rise to triterpenes, sterols, and most sesquiterpenes.

C5 isoprenoid biosynthesis, non-mevalonate pathway (module M00096, complete in this genome)
1) D-Glyceraldehyde 3-phosphate + Pyruvate <=> 1-Deoxy-D-xylulose 5-phosphate. Pyruvate + D-Glyceraldehyde 3-phosphate <=> 1-Deoxy-D-xylulose 5-phosphate + CO2 (R05636, EC 2.2.1.7). Catalysed by 1-deoxy-D-xylulose-5-phosphate synthase: Nos7524_4522.
2) 1-Deoxy-D-xylulose 5-phosphate => 2-C-Methyl-D-erythritol 4-phosphate. 2-C-Methyl-D-erythritol 4-phosphate + NADP+ <=> 1-Deoxy-D-xylulose 5-phosphate + NADPH + H+ (R05688, EC 1.1.1.267). Catalysed by 1-deoxy-D-xylulose-5-phosphate reductoisomerase: Nos7524_4215.
3) 2-C-Methyl-D-erythritol 4-phosphate => 4-(Cytidine 5'-diphospho)-2-C-methyl-D-erythritol. 2-C-Methyl-D-erythritol 4-phosphate + CTP <=> 4-(Cytidine 5'-diphospho)-2-C-methyl-D-erythritol + Diphosphate (R05633, EC 2.7.7.60). Catalysed by 2-C-methyl-D-erythritol 4-phosphate cytidylyltransferase: Nos7524_3850.
4) 4-(Cytidine 5'-diphospho)-2-C-methyl-D-erythritol => 2-Phospho-4-(cytidine 5'-diphospho)-2-C-methyl-D-erythritol. 4-(Cytidine 5'-diphospho)-2-C-methyl-D-erythritol + ATP <=> 2-Phospho-4-(cytidine 5'-diphospho)-2-C-methyl-D-erythritol + ADP (R05634, EC 2.7.1.148). Catalysed by 4-diphosphocytidyl-2-C-methyl-D-erythritol kinase: Nos7524_1443.
5) 2-Phospho-4-(cytidine 5'-diphospho)-2-C-methyl-D-erythritol => 2-C-Methyl-D-erythritol 2,4-cyclodiphosphate. 2-Phospho-4-(cytidine 5'-diphospho)-2-C-methyl-D-erythritol <=> 2-C-Methyl-D-erythritol 2,4-cyclodiphosphate + CMP (R05637, EC 4.6.1.12). Catalysed by 2-C-methyl-D-erythritol 2,4-cyclodiphosphate synthase: Nos7524_4855.
6) 2-C-Methyl-D-erythritol 2,4-cyclodiphosphate => 1-Hydroxy-2-methyl-2-butenyl 4-diphosphate. 2-C-Methyl-D-erythritol 2,4-cyclodiphosphate + 2 Reduced ferredoxin <=> 1-Hydroxy-2-methyl-2-butenyl 4-diphosphate + H2O + 2 Oxidized ferredoxin (R08689, EC 1.17.7.1). Catalysed by (E)-4-hydroxy-3-methylbut-2-enyl-diphosphate synthase: Nos7524_2201. Alternatively: 1-Hydroxy-2-methyl-2-butenyl 4-diphosphate + H2O + Oxidized flavodoxin <=> 2-C-Methyl-D-erythritol 2,4-cyclodiphosphate + Reduced flavodoxin (R10859, EC 1.17.7.3). Catalysed by (E)-4-hydroxy-3-methylbut-2-enyl-diphosphate synthase: Nos7524_2201.
7) 1-Hydroxy-2-methyl-2-butenyl 4-diphosphate => Isopentenyl diphosphate. 1-Hydroxy-2-methyl-2-butenyl 4-diphosphate + 2 Reduced ferredoxin + 2 H+ <=> Isopentenyl diphosphate + 2 Oxidized ferredoxin + H2O (R05884, EC 1.17.7.4). Catalysed by 4-hydroxy-3-methylbut-2-en-1-yl diphosphate reductase: Nos7524_1103.
8) Isopentenyl diphosphate <=> Dimethylallyl diphosphate (R01123, EC 5.3.3.2). Catalysed by isopentenyl-diphosphate Delta-isomerase: Nos7524_2386.

C10-C20 isoprenoid biosynthesis, bacteria (module M00364, complete in this genome)
1) Dimethylallyl diphosphate + Isopentenyl diphosphate => Geranyl diphosphate. Dimethylallyl diphosphate + Isopentenyl diphosphate <=> Diphosphate + Geranyl diphosphate (R01658, EC 2.5.1.1). Catalysed by geranylgeranyl diphosphate synthase, type II: Nos7524_3745.
2) Geranyl diphosphate + Isopentenyl diphosphate => trans,trans-Farnesyl diphosphate. Geranyl diphosphate + Isopentenyl diphosphate <=> Diphosphate + trans,trans-Farnesyl diphosphate (R02003, EC 2.5.1.10). Catalysed by geranylgeranyl diphosphate synthase, type II: Nos7524_3745.
3) trans,trans-Farnesyl diphosphate + Isopentenyl diphosphate => Geranylgeranyl diphosphate. trans,trans-Farnesyl diphosphate + Isopentenyl diphosphate <=> Diphosphate + Geranylgeranyl diphosphate (R02061, EC 2.5.1.29). Catalysed by geranylgeranyl diphosphate synthase, type II: Nos7524_3745.

Further reactions
* trans-Anhydromevalonate 5-phosphate => Isopentenyl phosphate. trans-Anhydromevalonate 5-phosphate <=> Isopentenyl phosphate + CO2 (R12895, EC 4.1.1.126). Catalysed by flavin prenyltransferase: Nos7524_0788.
* 1-Hydroxy-2-methyl-2-butenyl 4-diphosphate => Dimethylallyl diphosphate. Dimethylallyl diphosphate + 2 Oxidized ferredoxin + H2O <=> 1-Hydroxy-2-methyl-2-butenyl 4-diphosphate + 2 Reduced ferredoxin + 2 H+ (R08210, EC 1.17.7.4). Catalysed by 4-hydroxy-3-methylbut-2-en-1-yl diphosphate reductase: Nos7524_1103.
* Geranyl diphosphate => all-trans-Nonaprenyl diphosphate. Geranyl diphosphate + 7 Isopentenyl diphosphate <=> all-trans-Nonaprenyl diphosphate + 7 Diphosphate (R09250, EC 2.5.1.84). Catalysed by all-trans-nonaprenyl-diphosphate synthase: Nos7524_1387.
* trans,trans-Farnesyl diphosphate => di-trans,poly-cis-Undecaprenyl diphosphate. trans,trans-Farnesyl diphosphate + 8 Isopentenyl diphosphate <=> di-trans,poly-cis-Undecaprenyl diphosphate + 8 Diphosphate (R06447, EC 2.5.1.31). Catalysed by undecaprenyl diphosphate synthase: Nos7524_0108, Nos7524_4551.
* Geranylgeranyl diphosphate => Phytyl diphosphate. Geranylgeranyl diphosphate + 3 H+ + 3 NADPH <=> Phytyl diphosphate + 3 NADP+ (R02063, EC 1.3.1.83). Catalysed by geranylgeranyl diphosphate/geranylgeranyl-bacteriochlorophyllide a reductase: Nos7524_5371.
* Geranylgeranyl diphosphate => all-trans-Nonaprenyl diphosphate. Geranylgeranyl diphosphate + 5 Isopentenyl diphosphate <=> all-trans-Nonaprenyl diphosphate + 5 Diphosphate (R09251, EC 2.5.1.85). Catalysed by all-trans-nonaprenyl-diphosphate synthase: Nos7524_1387.

Compounds on the reference map, across all species
Pyruvate; Acetyl-CoA; D-Glyceraldehyde 3-phosphate; Isopentenyl diphosphate; Dimethylallyl diphosphate; Acetoacetyl-CoA; Geranyl diphosphate; Geranylgeranyl diphosphate; (S)-3-Hydroxy-3-methylglutaryl-CoA; (R)-Mevalonate; trans,trans-Farnesyl diphosphate; (R)-5-Phosphomevalonate; (2E,6E)-Farnesol; (R)-5-Diphosphomevalonate; all-trans-Hexaprenyl diphosphate; cis-1,4-Polyisoprene; 2-trans,6-trans-Farnesal; all-trans-Nonaprenyl diphosphate; all-trans-Octaprenyl diphosphate; all-trans-Heptaprenyl diphosphate; Protein C-terminal S-farnesyl-L-cysteine; di-trans,poly-cis-Undecaprenyl diphosphate; Protein C-terminal S-farnesyl-L-cysteine methyl ester; Phytyl diphosphate; ditrans,polycis-Polyprenyl diphosphate; Polyprenol; 2-C-Methyl-D-erythritol 4-phosphate; 4-(Cytidine 5'-diphospho)-2-C-methyl-D-erythritol; 2-Phospho-4-(cytidine 5'-diphospho)-2-C-methyl-D-erythritol; 1-Deoxy-D-xylulose 5-phosphate; 2-C-Methyl-D-erythritol 2,4-cyclodiphosphate; 1-Hydroxy-2-methyl-2-butenyl 4-diphosphate; Isoprene; 2-cis,6-trans-Farnesyl diphosphate; all-trans-Decaprenyl diphosphate; trans,octacis-Decaprenyl diphosphate; Farnesylcysteine; 2-cis,6-cis-Farnesyl diphosphate; tritrans,heptacis-Undecaprenyl diphosphate; trans,polycis-Polyprenyl diphosphate; S-Farnesyl protein; trans,trans-Farnesyl phosphate; Isopentenyl phosphate; (R)-Mevalonate 3-phosphate; (R)-Mevalonate 3,5-bisphosphate; trans-Anhydromevalonate 5-phosphate

Modules complete in this genome
* C10-C20 isoprenoid biosynthesis, bacteria (M00364)
* C5 isoprenoid biosynthesis, non-mevalonate pathway (M00096)

Related pathways
* Glycolysis / Gluconeogenesis; Steroid biosynthesis; Ubiquinone and other terpenoid-quinone biosynthesis; Cysteine and methionine metabolism; Carotenoid biosynthesis; Sesquiterpenoid and triterpenoid biosynthesis
